Aminosugar metabolism in Erysipelotrichaceae nov ERR1204057
Subsystem of AGORA2 Erysipelotrichaceae nov ERR1204057, a genome-scale metabolic model of Erysipelotrichaceae nov ERR1204057, version 2.01. It holds 10 reactions and 17 genes.

1. N-Acetylglucosamine-6-Phosphate Deacetylase (AGDC), EC 3.5.1.25
   N-acetyl-D-glucosamine 6-phosphate(2-) + H2O => Acetate + D-Glucosamine 6-phosphate  (cytosol)
   Genes: ERR1204057.contigs.RAST.CDS.1397

2. Glucosamine-6-Phosphate Deaminase (G6PDA), EC 3.5.99.6
   D-Glucosamine 6-phosphate + H2O => D-Fructose 6-phosphate + Ammonium  (cytosol)
   Genes: ERR1204057.contigs.RAST.CDS.2014 or ERR1204057.contigs.RAST.CDS.93

3. Glutamine-Fructose-6-Phosphate Transaminase (GF6PTA), EC 2.6.1.16
   D-Fructose 6-phosphate + L-glutamine => D-Glucosamine 6-phosphate + L-glutamate  (cytosol)
   Genes: ERR1204057.contigs.RAST.CDS.166 or ERR1204057.contigs.RAST.CDS.1528

4. Hexosaminidase (AHEXASE3), EC 3.2.1.52
   N,N-diacetylchitobiose + H2O <=> 2 N-acetyl-D-glucosamine  (cytosol)
   Genes: ERR1204057.contigs.RAST.CDS.1761 or ERR1204057.contigs.RAST.CDS.276 or ERR1204057.contigs.RAST.CDS.1 or ERR1204057.contigs.RAST.CDS.2 or ERR1204057.contigs.RAST.CDS.1218 or ERR1204057.contigs.RAST.CDS.2075

5. N-Acetyl-D-Mannosamine Kinase (AMANK), EC 2.7.1.60
   N-acetyl-D-mannosamine + ATP => N-acetyl-D-mannosamine 6-phosphate(2-) + ADP + H+  (cytosol)
   Genes: ERR1204057.contigs.RAST.CDS.1830

6. UDP-N-Acetylglucosamine Diphosphorylase (UAGDP), EC 2.7.7.23
   N-Acetyl-D-glucosamine 1-phosphate + H+ + UTP => Diphosphate + UDP-N-acetyl-alpha-D-glucosamine(2-)  (cytosol)
   Genes: (ERR1204057.contigs.RAST.CDS.2167 or ERR1204057.contigs.RAST.CDS.46) and ERR1204057.contigs.RAST.CDS.2167

7. UDP-N-acetylglucosamine 2-epimerase (UAG2E), EC 5.1.3.14
   UDP-N-acetyl-alpha-D-glucosamine(2-) <=> UDP-N-acetyl-D-mannosamine  (cytosol)

8. beta-1,4-N-acetylmannosaminyltransferase (UACMAMAT), EC 2.4.1.187
   UDP-N-acetyl-D-mannosamine + Undecaprenyl diphospho N-acetyl-glucosamine <=> N-Acetyl-beta-D-mannosaminyl-1,4-N-acetyl-D- glucosaminyldiphosphoundecaprenol + H+ + UDP  (cytosol)

9. UDP-N-Acetylglucosamine 4-Epimerase (UAG4E), EC 5.1.3.7
   UDP-N-acetyl-alpha-D-glucosamine(2-) <=> UDP-N-acetyl-D-galactosamine(2-)  (cytosol)
   Genes: ERR1204057.contigs.RAST.CDS.2560 or ERR1204057.contigs.RAST.CDS.415

10. UDP-N-acetylglucosamine 1-carboxyvinyltransferase (EC 2.5.1.7) (UAGCVT_r)
   Phosphoenolpyruvate + UDP-N-acetyl-alpha-D-glucosamine(2-) <=> phosphate + UDP-N-acetyl-3-O-(1-carboxyvinyl)-D-glucosamine  (cytosol)
   Genes: ERR1204057.contigs.RAST.CDS.251

Genes: ERR1204057.contigs.RAST.CDS.1397, ERR1204057.contigs.RAST.CDS.1761, ERR1204057.contigs.RAST.CDS.276, ERR1204057.contigs.RAST.CDS.1, ERR1204057.contigs.RAST.CDS.2, ERR1204057.contigs.RAST.CDS.1218, ERR1204057.contigs.RAST.CDS.2075, ERR1204057.contigs.RAST.CDS.1830, ERR1204057.contigs.RAST.CDS.2014, ERR1204057.contigs.RAST.CDS.93, ERR1204057.contigs.RAST.CDS.166, ERR1204057.contigs.RAST.CDS.1528, ERR1204057.contigs.RAST.CDS.2560, ERR1204057.contigs.RAST.CDS.415, ERR1204057.contigs.RAST.CDS.251, ERR1204057.contigs.RAST.CDS.2167, ERR1204057.contigs.RAST.CDS.46